Amino sugar and nucleotide sugar metabolism in Agrobacterium radiobacter (strain K84 / ATCC BAA-868)
Subsystem of Path2Models BMID000000141141, a genome-scale metabolic model of Agrobacterium radiobacter (strain K84 / ATCC BAA-868). It holds 37 reactions and 69 genes.
The model assigns no subsystems; reactions are grouped by the KEGG pathway of their KEGG reaction, so a group may be only a fragment of its pathway. Arrows are two-way because the pipeline did not curate directions.

1. UDP-glucuronate 4-epimerase (MNXR5459_i), EC 5.1.3.6
   UDP-alpha-D-galacturonate <-> UDP-alpha-D-glucuronate(3-)  (intracellular)
   Genes: Arad_3521

2. UDP-glucose:NAD+ 6-oxidoreductase (MNXR24865_i), EC 1.1.1.22
   H2O + UDP-D-glucose(2-) + 2 NAD(+) <-> 3 H(+) + 2 NADH(2-) + UDP-alpha-D-glucuronate(3-)  (intracellular)
   Genes: Arad_3519 or Arad_7616 or MetaCyc_GHU8_4340_MONOMER or MetaCyc_GHU8_2728_MONOMER or MetaCyc_GHU8_3714_MONOMER

3. UDP-N-acetylmuramate:NADP+ oxidoreductase (MNXR56251_i), EC 1.1.1.158
   H(+) + NADH(2-) + UDP-N-acetyl-3-O-(1-carboxylatovinyl)-alpha-D-glucosamine <-> UDP-N-acetyl-alpha-D-muramate + NAD(+)  (intracellular)
   Genes: Arad_2994

4. R06894 (MNXR60312_i), EC 1.1.1.-
   H2O + 2 NAD(+) + UDP-N-acetyl-alpha-D-galactosamine <-> 2 H(+) + H(+) + 2 NADH(2-) + UDP-N-2-acetamido-2-deoxy-alpha-D-glucuronate  (intracellular)
   Genes: Arad_4776

5. GDP-D-mannose:NAD+ 6-oxidoreductase (MNXR6837_i), EC 1.1.1.132
   H2O + 2 NAD(+) + GDP-alpha-D-mannose <-> 3 H(+) + 2 NADH(2-) + GDP-D-mannuronate  (intracellular)
   Genes: MetaCyc_GHU8_3714_MONOMER

6. UDP-N-acetylmuramate:NADP+ oxidoreductase (MNXR55988_i), EC 1.1.1.158
   H(+) + UDP-N-acetyl-3-O-(1-carboxylatovinyl)-alpha-D-glucosamine + NADPH <-> NADP(+) + UDP-N-acetyl-alpha-D-muramate  (intracellular)
   Genes: Arad_2994 or MetaCyc_GHU8_2316_MONOMER

7. D-Mannitol:NAD+ 2-oxidoreductase (MNXR376_i), EC 2.7.1.59
   H(+) + N-acetyl-D-glucosamine 6-phosphate + ADP <-> N-acetyl-D-glucosamine + ATP  (intracellular)
   Genes: Arad_4024

8. chitobiose N-acetylglucosaminohydrolase (MNXR5635_i), EC 3.2.1.52
   N,N'-diacetylchitobiose + H2O <-> 2 N-acetyl-D-glucosamine  (intracellular)
   Genes: Arad_0415 or Arad_2121 or MetaCyc_GHU8_330_MONOMER or MetaCyc_GHU8_1633_MONOMER

9. UDP-N-acetyl-D-glucosamine 2-epimerase (MNXR55977_i), EC 3.2.1.-, 3.2.1.183, 5.1.3.14
   H2O + UDP-N-acetyl-alpha-D-glucosamine(2-) <-> H(+) + UDP + N-acetyl-alpha-D-mannosamine  (intracellular)
   Genes: Arad_4847 or MetaCyc_GHU8_3773_MONOMER

10. N-Acetyl-D-glucosamine-6-phosphate amidohydrolase (MNXR542_i), EC 3.5.1.25
   H2O + N-acetyl-D-glucosamine 6-phosphate <-> acetate + 2-ammonio-2-deoxy-D-glucopyranose 6-phosphate(1-)  (intracellular)
   Genes: Arad_4653 or MetaCyc_GHU8_3623_MONOMER

11. L-glutamine:D-fructose-6-phosphate isomerase (deaminating) (MNXR37162_i), EC 2.6.1.16
   L-glutamine zwitterion + beta-D-fructofuranose 6-phosphate(2-) <-> 2-ammonio-2-deoxy-D-glucopyranose 6-phosphate(1-) + L-glutamate  (intracellular)
   Genes: Arad_2357 or Arad_4652 or MetaCyc_GHU8_1830_MONOMER or MetaCyc_GHU8_3622_MONOMER

12. D-Glucosamine 1-phosphate 1,6-phosphomutase (MNXR4183_i), EC 5.4.2.10, 5.4.2.2
   alpha-D-glucosamine 1-phosphate(1-) <-> 2-ammonio-2-deoxy-D-glucopyranose 6-phosphate(1-)  (intracellular)
   Genes: Arad_3674 or MetaCyc_GHU8_2853_MONOMER

13. D-glucosamine-6-phosphate aminohydrolase (ketol isomerizing) (MNXR37125_i), EC 3.5.99.6
   H2O + 2-ammonio-2-deoxy-D-glucopyranose 6-phosphate(1-) <-> NH4(+) + beta-D-fructofuranose 6-phosphate(2-)  (intracellular)
   Genes: Arad_2357 or Arad_4652

14. alpha-D-Glucose 6-phosphate ketol-isomerase (MNXR35757_i), EC 5.3.1.9
   beta-D-fructofuranose 6-phosphate(2-) <-> alpha-D-glucose 6-phosphate(2-)  (intracellular)
   Genes: Arad_0744 or MetaCyc_GHU8_588_MONOMER

15. alpha-D-Glucose 1-phosphate 1,6-phosphomutase (MNXR34277_i), EC 5.4.2.10, 5.4.2.2, 5.4.2.5, 5.4.2.6, 5.4.2.8
   alpha-D-glucose 6-phosphate(2-) <-> alpha-D-glucose 1-phosphate(2-)  (intracellular)
   Genes: Arad_3873 or MetaCyc_GHU8_3005_MONOMER

16. UTP:alpha-D-glucose-1-phosphate uridylyltransferase (MNXR37123_i), EC 2.7.7.9
   H(+) + diphosphate(3-) + UDP-D-glucose(2-) <-> H(+) + UTP (3-) + alpha-D-glucose 1-phosphate(2-)  (intracellular)
   Genes: Arad_3829 or Arad_9577 or MetaCyc_GHU8_5865_MONOMER or MetaCyc_GHU8_2969_MONOMER

17. ATP:alpha-D-glucose-1-phosphate adenylyltransferase (MNXR33815_i), EC 2.7.7.27
   H(+) + ATP + alpha-D-glucose 1-phosphate(2-) <-> diphosphate(3-) + ADP-D-glucose  (intracellular)
   Genes: Arad_3871 or MetaCyc_GHU8_3003_MONOMER

18. GTP:alpha-D-mannose-1-phosphate guanylyltransferase (MNXR3412_i), EC 2.7.7.13
   H(+) + GTP + alpha-D-mannose 1-phosphate(2-) <-> diphosphate(3-) + GDP-alpha-D-mannose  (intracellular)
   Genes: Arad_3863 or MetaCyc_GHU8_2996_MONOMER

19. GDP:D-mannose-1-phosphate guanylyltransferase (MNXR55693_i), EC 2.7.7.22
   H(+) + GDP-alpha-D-mannose + phosphate <-> H(+) + GDP(2-) + alpha-D-mannose 1-phosphate(2-)  (intracellular)
   Genes: Arad_3863 or MetaCyc_GHU8_2996_MONOMER

20. D-mannose 6-phosphate 1,6-phosphomutase (MNXR4351_i), EC 5.4.2.8
   alpha-D-mannose 1-phosphate(2-) <-> D-mannopyranose 6-phosphate(2-)  (intracellular)
   Genes: Arad_0419 or MetaCyc_GHU8_335_MONOMER

21. Protein-N(pai)-phosphohistidine:sugar N(pai)-phosphotransferase (MNXR15097_i), EC 2.7.1.69
   2 H(+) + D-mannopyranose 6-phosphate(2-) + Protein histidine <-> D-mannopyranose + Protein N(pi)-phospho-L-histidine  (intracellular)
   Genes: Arad_0042

22. ATP:D-mannose 6-phosphotransferase (MNXR2949_i), EC 2.7.1.1, 2.7.1.7
   H(+) + D-mannopyranose 6-phosphate(2-) + ADP <-> D-mannopyranose + ATP  (intracellular)
   Genes: Arad_0042

23. D-mannose-6-phosphate aldose-ketose-isomerase (MNXR35641_i), EC 5.3.1.8
   beta-D-fructofuranose 6-phosphate(2-) <-> D-mannopyranose 6-phosphate(2-)  (intracellular)
   Genes: MetaCyc_GHU8_6523_MONOMER or MetaCyc_GHU8_2996_MONOMER

24. UTP:N-acetyl-alpha-D-glucosamine-1-phosphate uridylyltransferase (MNXR5200_i), EC 2.7.7.23
   H(+) + diphosphate(3-) + UDP-N-acetyl-alpha-D-glucosamine(2-) <-> H(+) + UTP (3-) + N-acetyl-alpha-D-glucosamine 1-phosphate(2-)  (intracellular)
   Genes: Arad_2356 or MetaCyc_GHU8_1829_MONOMER

25. Acetyl-CoA:D-glucosamine-1-phosphate N-acetyltransferase (MNXR2417_i), EC 2.3.1.157
   H(+) + CoA + N-acetyl-alpha-D-glucosamine 1-phosphate(2-) <-> acetyl-CoA(4-) + alpha-D-glucosamine 1-phosphate(1-)  (intracellular)
   Genes: Arad_2356 or MetaCyc_GHU8_1829_MONOMER

26. acetyl-CoA:D-glucosamine-6-phosphate N-acetyltransferase (MNXR375_i), EC 2.3.1.4
   H(+) + CoA + N-acetyl-D-glucosamine 6-phosphate <-> acetyl-CoA(4-) + 2-ammonio-2-deoxy-D-glucopyranose 6-phosphate(1-)  (intracellular)
   Genes: Arad_4653

27. UDP-glucose:alpha-D-galactose-1-phosphate uridylyltransferase (MNXR56013_i), EC 2.7.7.12
   alpha-D-galactose 1-phosphate(2-) + UDP-D-glucose(2-) <-> alpha-D-glucose 1-phosphate(2-) + UDP-alpha-D-galactose  (intracellular)

28. UDP-glucose 4-epimerase (MNXR55998_i), EC 5.1.3.2
   UDP-D-glucose(2-) <-> UDP-alpha-D-galactose  (intracellular)
   Genes: Arad_0826 or Arad_4767 or Arad_7614 or MetaCyc_GHU8_4338_MONOMER or MetaCyc_GHU8_4743_MONOMER or MetaCyc_GHU8_652_MONOMER or MetaCyc_GHU8_2759_MONOMER or MetaCyc_GHU8_2886_MONOMER or MetaCyc_GHU8_3706_MONOMER or MetaCyc_GHU8_3715_MONOMER

29. ATP:alpha-D-glucose 6-phosphotransferase (MNXR14890_i), EC 2.7.1.1, 2.7.1.2
   H(+) + alpha-D-glucose 6-phosphate(2-) + ADP <-> ATP + alpha-D-glucose  (intracellular)
   Genes: Arad_0297 or Arad_9619 or Arad_9637

30. Polyphosphate:D-glucose 6-phosphotransferase (MNXR14977_i), EC 2.7.1.63
   an oligophosphate + alpha-D-glucose <-> an oligophosphate + alpha-D-glucose 6-phosphate(2-)  (intracellular)
   Genes: Arad_0297 or Arad_9619 or Arad_9637

31. ATP:D-fructose 6-phosphotransferase (MNXR35952_i), EC 2.7.1.1, 2.7.1.4
   H(+) + ADP + beta-D-fructofuranose 6-phosphate(2-) <-> beta-D-fructofuranose + ATP  (intracellular)
   Genes: Arad_0743 or MetaCyc_GHU8_6518_MONOMER or MetaCyc_GHU8_5402_MONOMER or MetaCyc_GHU8_5904_MONOMER or MetaCyc_GHU8_587_MONOMER

32. UDP-6-sulfo-6-deoxyglucose sulfohydrolase (MNXR56706_i), EC 3.13.1.1
   H2O + UDP-alpha-D-6-sulfoquinovose <-> UDP-D-glucose(2-) + HSO(3)(-)  (intracellular)
   Genes: Arad_3686

33. UDP-N-acetyl-D-glucosamine 2-epimerase (MNXR55976_i), EC 5.1.3.14
   UDP-N-acetyl-alpha-D-glucosamine(2-) <-> UDP-N-acetyl-alpha-D-mannosamine  (intracellular)
   Genes: Arad_4847 or MetaCyc_GHU8_3773_MONOMER

34. Phosphoenolpyruvate:UDP-N-acetyl-D-glucosamine 1-carboxyvinyl-transferase (MNXR55980_i), EC 2.5.1.7
   UDP-N-acetyl-alpha-D-glucosamine(2-) + phosphoenolpyruvate <-> UDP-N-acetyl-3-O-(1-carboxylatovinyl)-alpha-D-glucosamine + phosphate  (intracellular)
   Genes: Arad_4043 or Arad_8934 or MetaCyc_GHU8_5364_MONOMER or MetaCyc_GHU8_3130_MONOMER

35. N-acetylmuramate 6-phosphate hydro-lyase (N-acetyl-D-glucosamine 6-phosphate forming) (MNXR393_i), EC 4.2.1.126
   (R)-lactate + N-acetyl-D-glucosamine 6-phosphate <-> N-acetyl-beta-muramate 6-phosphate + H2O  (intracellular)
   Genes: Arad_8937 or MetaCyc_GHU8_5366_MONOMER

36. D-xylose xylohydrolase (MNXR14817_i), EC 3.2.1.37
   H2O + 1,4-beta-D-Xylan <-> D-xylose + 1,4-beta-D-Xylan  (intracellular)
   Genes: Arad_2646

37. alpha-L-arabinan arabinofuranohydrolase (MNXR14886_i), EC 3.2.1.55
   H2O + Arabinan <-> L-arabinopyranose + Arabinan  (intracellular)
   Genes: Arad_9457